filtered-Reactions.tbl (DriesClose/Validation-PaRMMoSaHN): inulin degradation
Organism: an organism or community that the file does not name
5 reactions and 1 gene.

1. Raffinose fructohydrolase (rxn01737_c0), EC 3.2.1.26
   H2O + Melitose → D-Fructose + Melibiose  (cytosol)
   Genes: MAHDIM_03940

2. Stachyose fructohydrolase (rxn02597_c0), EC 3.2.1.26
   H2O + Stachyose → D-Fructose + Manninotriose  (cytosol)
   Genes: MAHDIM_03940

3. Sucrose 6-phosphate fructohydrolase (rxn02760_c0), EC 3.2.1.26
   H2O + 6-Phosphosucrose → D-glucose-6-phosphate + D-Fructose  (cytosol)
   Genes: MAHDIM_03940

4. sucrose alpha-glucohydrolase (rxn15069_c0), EC 3.2.1.26, 3.2.1.48
   H2O + Sucrose → ALPHA-D-GLUCOSE + FRUCTOSE  (cytosol)
   Genes: MAHDIM_03940

5. R06102 (rxn15584_c0), EC 3.2.1.26
   H2O + 6-Phosphosucrose → FRUCTOSE + 6-O-phosphonato-alpha-D-glucopyranose  (cytosol)
   Genes: MAHDIM_03940